Pathway: Fatty acid metabolism - Aciduliprofundum boonei
KEGG pathway abi01212
Organism: Aciduliprofundum boonei (Prokaryotes > Archaea > Thermoplasmatota > Aciduliprofundum)
The steps and any description are KEGG's general ones. This genome's genes are matched to them by orthology.
Class: Pathway map

## Reactions
Acetoacetyl-[acp] => (3R)-3-Hydroxybutanoyl-[acyl-carrier protein]. (3R)-3-Hydroxybutanoyl-[acyl-carrier protein] + NADP+ <=> Acetoacetyl-[acp] + NADPH + H+ (R04533, EC 1.1.1.100). Catalysed by 3-oxoacyl-[acyl-carrier protein] reductase: Aboo_0217, Aboo_0462, Aboo_0903, Aboo_1276.
3-Oxohexanoyl-[acp] => (3R)-3-Hydroxyhexanoyl-[acyl-carrier protein]. (3R)-3-Hydroxyhexanoyl-[acyl-carrier protein] + NADP+ <=> 3-Oxohexanoyl-[acp] + NADPH + H+ (R04953, EC 1.1.1.100). Catalysed by 3-oxoacyl-[acyl-carrier protein] reductase: Aboo_0217, Aboo_0462, Aboo_0903, Aboo_1276.
3-Oxooctanoyl-[acp] => (3R)-3-Hydroxyoctanoyl-[acyl-carrier protein]. (3R)-3-Hydroxyoctanoyl-[acyl-carrier protein] + NADP+ <=> 3-Oxooctanoyl-[acp] + NADPH + H+ (R04536, EC 1.1.1.100). Catalysed by 3-oxoacyl-[acyl-carrier protein] reductase: Aboo_0217, Aboo_0462, Aboo_0903, Aboo_1276.
3-Oxodecanoyl-[acp] => (3R)-3-Hydroxydecanoyl-[acyl-carrier protein]. (3R)-3-Hydroxydecanoyl-[acyl-carrier protein] + NADP+ <=> 3-Oxodecanoyl-[acp] + NADPH (R04534, EC 1.1.1.100). Catalysed by 3-oxoacyl-[acyl-carrier protein] reductase: Aboo_0217, Aboo_0462, Aboo_0903, Aboo_1276.
3-Oxododecanoyl-[acp] => (3R)-3-Hydroxydodecanoyl-[acyl-carrier protein]. (3R)-3-Hydroxydodecanoyl-[acyl-carrier protein] + NADP+ <=> 3-Oxododecanoyl-[acp] + NADPH + H+ (R04964, EC 1.1.1.100). Catalysed by 3-oxoacyl-[acyl-carrier protein] reductase: Aboo_0217, Aboo_0462, Aboo_0903, Aboo_1276.
3-Oxotetradecanoyl-[acp] => (3R)-3-Hydroxytetradecanoyl-[acyl-carrier protein]. (3R)-3-Hydroxytetradecanoyl-[acyl-carrier protein] + NADP+ <=> 3-Oxotetradecanoyl-[acp] + NADPH + H+ (R04566, EC 1.1.1.100). Catalysed by 3-oxoacyl-[acyl-carrier protein] reductase: Aboo_0217, Aboo_0462, Aboo_0903, Aboo_1276.
3-Oxohexadecanoyl-[acp] => (3R)-3-Hydroxypalmitoyl-[acyl-carrier protein]. (3R)-3-Hydroxypalmitoyl-[acyl-carrier protein] + NADP+ <=> 3-Oxohexadecanoyl-[acp] + NADPH + H+ (R04543, EC 1.1.1.100). Catalysed by 3-oxoacyl-[acyl-carrier protein] reductase: Aboo_0217, Aboo_0462, Aboo_0903, Aboo_1276.
3-Oxohexanoyl-CoA <=> Butanoyl-CoA + Acetyl-CoA. Acetyl-CoA + Butanoyl-CoA <=> CoA + 3-Oxohexanoyl-CoA (R01177, EC 2.3.1.9). Catalysed by acetyl-CoA C-acetyltransferase: Aboo_0339.
Acetoacetyl-CoA <=> Acetyl-CoA. 2 Acetyl-CoA <=> CoA + Acetoacetyl-CoA (R00238, EC 2.3.1.9). Catalysed by acetyl-CoA C-acetyltransferase: Aboo_0339.
3-Oxostearoyl-[acp] => (3R)-3-Hydroxyoctadecanoyl-[acyl-carrier protein]. 3-Oxostearoyl-[acp] + NADPH + H+ <=> (3R)-3-Hydroxyoctadecanoyl-[acyl-carrier protein] + NADP+ (R07763, EC 1.1.1.100). Catalysed by 3-oxoacyl-[acyl-carrier protein] reductase: Aboo_0217, Aboo_0462, Aboo_0903, Aboo_1276.
